Reactions with no subsystem in Lactobacillus iners DSM 13335 (part 2 of 2)
Subsystem of Lactobacillus iners DSM 13335 (Tjmoutinho/Lactobacillus), a genome-scale metabolic model of Lactobacillus iners DSM 13335. It holds 227 reactions and 152 genes.

- CTP + 1,2-didodecanoyl-sn-glycerol 3-phosphate ⇌ PPi + H+ + CDP-1,2-didodecanoylglycerol in the cytosol. CDP-diacylglycerol synthetase (n-C12:0) (EC 2.7.7.41), encoded by 525328_._4_._peg_._295.
- alpha-D-Hexose 1-phosphate ⇌ alpha-D-Hexose 6-phosphate in the cytosol. alpha-D-Hexose 1-phosphate 1,6-phosphomutase (EC 5.4.2.2), encoded by 525328_._4_._peg_._871.
- H2O + Ala-Leu → L-Alanine + L-Leucine in the cytosol. aminopeptidase (EC 3.4.13.18), encoded by 525328_._4_._peg_._970 or 525328_._4_._peg_._266.
- 24 CDPglycerol + Diglucosyl-1,2 diisotetradecanoylglycerol ⇌ 24 CMP + 24 H+ + Isotetradecanoyllipoteichoic acid (n=24), linked, unsubstituted in the cytosol. isotetradecanoyl-lipoteichoic acid synthesis (n=24), linked, unsubstituted (EC 2.7.8.12), encoded by 525328_._4_._peg_._763.
- 24 ATP + 24 D-Alanine + Isotetradecanoyllipoteichoic acid (n=24), linked, unsubstituted → 24 PPi + 24 AMP + 48 H+ + Isotetradecanoyllipoteichoic acid (n=24), linked, D-alanine substituted in the cytosol. isotetradecanoyl-lipoteichoic acid synthesis (n=24), unlinked, D-alanine substituted, encoded by 525328_._4_._peg_._402.
- 24 UDP-glucose + Isotetradecanoyllipoteichoic acid (n=24), linked, unsubstituted ⇌ 24 UDP + Isotetradecanoyllipoteichoic acid (n=24), linked, glucose substituted in the cytosol. isotetradecanoyl-lipoteichoic acid synthesis (n=24), linked, glucose substituted (EC 2.4.1.52), encoded by 525328_._4_._peg_._766.
- NAD + Secondary alcohol ⇌ NADH + H+ + Ketone in the cytosol. Secondary_alcohol:NAD+ oxidoreductase (EC 1.1.1.1), encoded by 525328_._4_._peg_._167.
- → Protein biosynthesis in the cytosol. Protein biosynthesis, encoded by (525328_._4_._peg_._1020 or 525328_._4_._peg_._616) and 525328_._4_._peg_._1006 and 525328_._4_._peg_._1007 and 525328_._4_._peg_._1044 and 525328_._4_._peg_._1045 and 525328_._4_._peg_._1049 and 525328_._4_._peg_._1055 and 525328_._4_._peg_._1056 and 525328_._4_._peg_._1082 and 525328_._4_._peg_._1136 and 525328_._4_._peg_._1155 and 525328_._4_._peg_._1156 and 525328_._4_._peg_._142 and 525328_._4_._peg_._163 and 525328_._4_._peg_._23 and 525328_._4_._peg_._236 and 525328_._4_._peg_._252 and 525328_._4_._peg_._264 and 525328_._4_._peg_._265 and 525328_._4_._peg_._278 and 525328_._4_._peg_._281 and 525328_._4_._peg_._290 and 525328_._4_._peg_._333 and 525328_._4_._peg_._356 and 525328_._4_._peg_._360 and 525328_._4_._peg_._441 and 525328_._4_._peg_._443 and 525328_._4_._peg_._445 and 525328_._4_._peg_._452 and 525328_._4_._peg_._551 and 525328_._4_._peg_._555 and 525328_._4_._peg_._563 and 525328_._4_._peg_._564 and 525328_._4_._peg_._565 and 525328_._4_._peg_._566 and 525328_._4_._peg_._567 and 525328_._4_._peg_._568 and 525328_._4_._peg_._569 and 525328_._4_._peg_._570 and 525328_._4_._peg_._571 and 525328_._4_._peg_._572 and 525328_._4_._peg_._573 and 525328_._4_._peg_._574 and 525328_._4_._peg_._575 and 525328_._4_._peg_._576 and 525328_._4_._peg_._577 and 525328_._4_._peg_._578 and 525328_._4_._peg_._579 and 525328_._4_._peg_._580 and 525328_._4_._peg_._581 and 525328_._4_._peg_._582 and 525328_._4_._peg_._583 and 525328_._4_._peg_._587 and 525328_._4_._peg_._588 and 525328_._4_._peg_._589 and 525328_._4_._peg_._591 and 525328_._4_._peg_._596 and 525328_._4_._peg_._597 and 525328_._4_._peg_._610 and 525328_._4_._peg_._611 and 525328_._4_._peg_._620 and 525328_._4_._peg_._621 and 525328_._4_._peg_._656 and 525328_._4_._peg_._668 and 525328_._4_._peg_._671 and 525328_._4_._peg_._777 and 525328_._4_._peg_._778 and 525328_._4_._peg_._779 and 525328_._4_._peg_._894 and 525328_._4_._peg_._915 and 525328_._4_._peg_._916 and 525328_._4_._peg_._929 and 525328_._4_._peg_._987 and 525328_._4_._peg_._989 and 525328_._4_._peg_._990.
- CTP + 1,2-dihexadec-9-enoyl-sn-glycerol 3-phosphate ⇌ PPi + H+ + CDP-1,2-dihexadec-9-enoylglycerol in the cytosol. CDP-diacylglycerol synthetase (n-C16:1) (EC 2.7.7.41), encoded by 525328_._4_._peg_._295.
- CTP + 1,2-dianteisopentadecanoyl-sn-glycerol 3-phosphate ⇌ PPi + H+ + CDP-1,2-dianteisopentadecanoylglycerol in the cytosol. anteisopentadecanoyl-phosphatidate cytidylyltransferase (EC 2.7.7.41), encoded by 525328_._4_._peg_._295.
- NADH + H2O2 + H+ → 2 H2O + NAD in the cytosol. NADH:hydrogen-peroxide oxidoreductase (EC 1.11.1.1), encoded by (525328_._4_._peg_._307 or 525328_._4_._peg_._530) or (525328_._4_._peg_._307 or 525328_._4_._peg_._530).
- 5 H2O + Dextrin → 6 D-Glucose in the cytosol. Maltodextrin glucosidase (dextrin), encoded by 525328_._4_._peg_._868.
- UDP-glucosamine ⇌ UDP-galactosamine in the cytosol. UDPglucosamine 4-epimerase (EC 5.1.3.16), encoded by 525328_._4_._peg_._169.
- ATP + Phycite ⇌ ADP + D-Erythritol 4-phosphate in the cytosol. ATP:erythritol 4-phosphotransferase (EC 2.7.1.27), encoded by 525328_._4_._peg_._532.
- H2O + 5-Hydroxyisourate → CO2 + H+ + (R)-Allantoin in the cytosol. rxn04132, no gene assigned.
- L-Lactate + Menaquinone 8 → Pyruvate + Menaquinol 8 in the cytosol. L-Lactate dehydrogenase (menaquinone) (EC 1.1.2.3), encoded by 525328_._4_._peg_._662 or 525328_._4_._peg_._758.
- 24 CDPglycerol + Diglucosyl-1,2 dianteisopentadecanoylglycerol ⇌ 24 CMP + 24 H+ + Anteisopentadecanoyllipoteichoic acid (n=24), linked, unsubstituted in the cytosol. anteisopentadecanoyl-lipoteichoic acid synthesis (n=24), linked, unsubstituted (EC 2.7.8.12), encoded by 525328_._4_._peg_._763.
- 24 UDP-glucose + Anteisopentadecanoyllipoteichoic acid (n=24), linked, unsubstituted ⇌ 24 UDP + Anteisopentadecanoyllipoteichoic acid (n=24), linked, glucose substituted in the cytosol. anteisopentadecanoyl-lipoteichoic acid synthesis (n=24), linked, glucose substituted (EC 2.4.1.52), encoded by 525328_._4_._peg_._766.
- 24 ATP + 24 D-Alanine + Anteisopentadecanoyllipoteichoic acid (n=24), linked, unsubstituted → 24 PPi + 24 AMP + 47 H+ + Anteisopentadecanoyllipoteichoic acid (n=24), linked, D-alanine substituted in the cytosol. anteisopentadecanoyl-lipoteichoic acid synthesis (n=24), unlinked, D-alanine substituted, encoded by 525328_._4_._peg_._402.
- D-mannose-6-phosphate ⇌ D-fructose-6-phosphate in the cytosol. D-mannose-6-phosphate aldose-ketose-isomerase (EC 5.3.1.8), encoded by 525328_._4_._peg_._390.
- ITP + D-fructose-6-phosphate ⇌ H+ + IDP + D-fructose-1,6-bisphosphate in the cytosol. ITP:D-fructose-6-phosphate 1-phosphotransferase (EC 2.7.1.11), encoded by 525328_._4_._peg_._412 or 525328_._4_._peg_._413.
- UTP + D-fructose-6-phosphate ⇌ UDP + H+ + D-fructose-1,6-bisphosphate in the cytosol. UTP:D-fructose-6-phosphate 1-phosphotransferase (EC 2.7.1.11), encoded by 525328_._4_._peg_._412 or 525328_._4_._peg_._413.
- ADP + D-fructose-6-phosphate ⇌ AMP + 2 H+ + D-fructose-1,6-bisphosphate in the cytosol. ADP:D-fructose-6-phosphate 1-phosphotransferase (EC 2.7.1.146), encoded by 525328_._4_._peg_._312.
- CTP + D-fructose-6-phosphate ⇌ H+ + CDP + D-fructose-1,6-bisphosphate in the cytosol. CTP:D-fructose-6-phosphate 1-phosphotransferase (EC 2.7.1.11), encoded by 525328_._4_._peg_._412 or 525328_._4_._peg_._413.
- D-glucose-6-phosphate ⇌ D-fructose-6-phosphate in the cytosol. D-glucose-6-phosphate aldose-ketose-isomerase (EC 5.3.1.9), encoded by 525328_._4_._peg_._386.
- ATP + Protein histidine ⇌ ADP + H+ + Protein N-pros-phosphohistidine in the cytosol. ATP:protein-L-histidine N(pi)-phosphotransferase (EC 2.7.13.1), encoded by 525328_._4_._peg_._168 or 525328_._4_._peg_._211.
- CTP + 1,2-dioctadec-11-enoyl-sn-glycerol 3-phosphate ⇌ PPi + H+ + CDP-1,2-dioctadec-11-enoylglycerol in the cytosol. CDP-diacylglycerol synthetase (n-C18:1) (EC 2.7.7.41), encoded by 525328_._4_._peg_._295.
- CMP-N-acetylneuraminate + GM2 ⇌ CMP + H+ + GD2 in the cytosol. rxn06750 (EC 2.4.99.8), encoded by 525328_._4_._peg_._273.
- CTP + 1,2-dihexadecanoyl-sn-glycerol 3-phosphate ⇌ PPi + H+ + CDP-1,2-dihexadecanoylglycerol in the cytosol. CDP-diacylglycerol synthetase (n-C16:0) (EC 2.7.7.41), encoded by 525328_._4_._peg_._295.
- Protein serine ⇌ [Protein]-D-serine in the cytosol. [Protein]-L-serine epimerase (EC 5.1.1.16), encoded by 525328_._4_._peg_._16.
- ADP + ribose-5-phosphate ⇌ Phosphate + ADPribose in the cytosol. ADP:D-ribose-5-phosphate adenylyltransferase (EC 2.7.7.35), encoded by 525328_._4_._peg_._762.
- 24 CDPglycerol + Diglucosyl-1,2 diisopentadecanoylglycerol ⇌ 24 CMP + 24 H+ + Isopentadecanoyllipoteichoic acid (n=24), linked, unsubstituted in the cytosol. isopentadecanoyl-lipoteichoic acid synthesis (n=24), linked, unsubstituted (EC 2.7.8.12), encoded by 525328_._4_._peg_._763.
- 24 UDP-glucose + Isopentadecanoyllipoteichoic acid (n=24), linked, unsubstituted ⇌ 24 UDP + Isopentadecanoyllipoteichoic acid (n=24), linked, glucose substituted in the cytosol. isopentadecanoyl-lipoteichoic acid synthesis (n=24), linked, glucose substituted (EC 2.4.1.52), encoded by 525328_._4_._peg_._766.
- 24 ATP + 24 D-Alanine + Isopentadecanoyllipoteichoic acid (n=24), linked, unsubstituted → 24 PPi + 24 AMP + 48 H+ + Isopentadecanoyllipoteichoic acid (n=24), linked, D-alanine substituted in the cytosol. isopentadecanoyl-lipoteichoic acid synthesis (n=24), unlinked, D-alanine substituted, encoded by 525328_._4_._peg_._402.
- CMP-N-acetylneuraminate + alpha-N-Acetylneuraminyl-2,3-beta-D-galactosyl-R ⇌ CMP + H+ + alpha-N-Acetylneuraminyl-2,8-alpha-N-acetylneuraminyl-2,3-beta-D- galactosyl-R in the cytosol. CMP-N-acetylneuraminate:alpha-N-acetylneuraminyl-2,3-beta-D-galactoside alpha-2,8-N-acetylneuraminyltransferase (EC 2.4.99.8), encoded by 525328_._4_._peg_._273.
- 3-Lysolecithin ⇌ 2-Lysolecithin in the cytosol. Lysolecithin 2,3-acylmutase (EC 5.4.1.1), encoded by 525328_._4_._peg_._189.
- CTP + 1,2-diisopentadecanoyl-sn-glycerol 3-phosphate ⇌ PPi + H+ + CDP-1,2-diisopentadecanoylglycerol in the cytosol. isopentadecanoyl-phosphatidate cytidylyltransferase (EC 2.7.7.41), encoded by 525328_._4_._peg_._295.
- 24 CDPglycerol + Diglucosyl-1,2 dimyristoylglycerol ⇌ 24 CMP + 24 H+ + Myristoyllipoteichoic acid (n=24), linked, unsubstituted in the cytosol. myristoyl-lipoteichoic acid synthesis (n=24), linked, unsubstituted (EC 2.7.8.12), encoded by 525328_._4_._peg_._763.
- 24 ATP + 24 D-Alanine + Myristoyllipoteichoic acid (n=24), linked, unsubstituted → 24 PPi + 24 AMP + 50 H+ + Myristoyllipoteichoic acid (n=24), linked, D-alanine substituted in the cytosol. myristoyl-lipoteichoic acid synthesis (n=24), unlinked, D-alanine substituted, encoded by 525328_._4_._peg_._402.
- 24 UDP-glucose + Myristoyllipoteichoic acid (n=24), linked, unsubstituted ⇌ 24 UDP + Myristoyllipoteichoic acid (n=24), linked, glucose substituted in the cytosol. myristoyl-lipoteichoic acid synthesis (n=24), linked, glucose substituted (EC 2.4.1.52), encoded by 525328_._4_._peg_._766.
- ATP + NH3 + Undecaprenyl-diphospho-N-acetylmuramoyl--N-acetylglucosamine-L-ala-D-glu-meso-2-6-diaminopimeloyl-D-ala-D-ala → ADP + Phosphate + H+ + Undecaprenyl-diphospho-N-acetylmuramoyl-(N-acetylglucosamine)-L-alanyl-D-glutaminyl-meso-2,6-diaminopimeloyl-D-alanyl-D-alanine in the cytosol. Undecaprenyl-diphospho-N-acetylmuramoyl-(N-acetylglucosamine)- (EC 6.3.1.2), encoded by 525328_._4_._peg_._1027.
- 45 CDPglycerol + N-Acetyl-beta-D-mannosaminyl-1,4-N-acetyl-D- glucosaminyldiphosphoundecaprenol ⇌ 45 CMP + 45 H+ + Prenol-45n teichoic acid in the cytosol. CDP-glycerol:poly(glycerophosphate) glycerophosphotransferase (EC 2.7.8.12), encoded by 525328_._4_._peg_._763.
- 45 UDP-glucose + Prenol-45n teichoic acid ⇌ 45 UDP + Prenol-45n teichoic acid-glucose substituted in the cytosol. Poly(glycerol-phosphate) alpha-glucosyltransferase (EC 2.4.1.52), encoded by 525328_._4_._peg_._766.
- 45 ATP + 45 D-Alanine + Prenol-45n teichoic acid → 45 PPi + 45 AMP + 90 H+ + Prenol-45n teichoic acid-alanine substituted in the cytosol. D-alanine-poly(phosphoribitol) ligase (EC 6.1.1.13), encoded by 525328_._4_._peg_._402 and 525328_._4_._peg_._404 and 525328_._4_._peg_._405.
- AMP + Triphosphate ⇌ ADP + PPi in the cytosol. adenylate kinase (Inorganic triphosphate), encoded by 525328_._4_._peg_._585.
- H2O + 5-Hydroxyisourate → CO2 + H+ + Allantoin in the cytosol. rxn04133, no gene assigned.
- 24 CDPglycerol + Diglucosyl-1,2 dipalmitoylglycerol ⇌ 24 CMP + 24 H+ + Palmitoyllipoteichoic acid (n=24), linked, unsubstituted in the cytosol. palmitoyl-lipoteichoic acid synthesis (n=24), linked, unsubstituted (EC 2.7.8.12), encoded by 525328_._4_._peg_._763.
- 24 UDP-glucose + Palmitoyllipoteichoic acid (n=24), linked, unsubstituted ⇌ 24 UDP + Palmitoyllipoteichoic acid (n=24), linked, glucose substituted in the cytosol. palmitoyl-lipoteichoic acid synthesis (n=24), linked, glucose substituted (EC 2.4.1.52), encoded by 525328_._4_._peg_._766.
- 24 ATP + 24 D-Alanine + Palmitoyllipoteichoic acid (n=24), linked, unsubstituted → 24 PPi + 24 AMP + 48 H+ + Palmitoyllipoteichoic acid (n=24), linked, D-alanine substituted in the cytosol. palmitoyl-lipoteichoic acid synthesis (n=24), unlinked, D-alanine substituted, encoded by 525328_._4_._peg_._402.
- H2O2 + trdrd → 2 H2O + trdox in the cytosol. hydrogen peroxide reductase (thioredoxin) (EC 1.11.1.-), encoded by Thioredoxin.
- CMP-N-acetylneuraminate + GM1 ⇌ CMP + H+ + GD1b in the cytosol. rxn06759 (EC 2.4.99.8), encoded by 525328_._4_._peg_._273.
- CTP + 1,2-ditetradecanoyl-sn-glycerol 3-phosphate ⇌ PPi + H+ + CDP-1,2-ditetradecanoylglycerol in the cytosol. CDP-diacylglycerol synthetase (n-C14:0) (EC 2.7.7.41), encoded by 525328_._4_._peg_._295.
- H2O + 30 UDP-glucose + 30 UDP-N-acetyl-D-galactosamine → 30 UDP + 30 H+ + 30 UMP + tcam in the cytosol. TECA4S, no gene assigned.
- H+ + ocdca + Glycerophosphoglycerol → H2O + 2-Acyl-sn-glycero-3-phosphoglycerol octadecanoyl in the cytosol. Lysophospholipase L2 (2-acylglycerophosphoglycerol, n-C18:0) (EC 3.1.1.5), no gene assigned.
- H+ + ocdca + 2-Acyl-sn-glycero-3-phosphoglycerol octadecanoyl → H2O + Phosphatidylglycerol dioctadecanoyl in the cytosol. Phospholipase A1 (phosphatidylglycerol, n-C18:0) (periplasm) (EC 3.1.1.32), no gene assigned.
- 2 Phosphatidylglycerol dioctadecanoyl → Glycerol + Stearoylcardiolipin (B. subtilis) in the cytosol. stearoyl-cardiolipin synthase, no gene assigned.
- S-Adenosyl-homocysteine + H+ + Menaquinone 7 → S-Adenosyl-L-methionine + 2dmmq7 in the cytosol. S-adenosylmethione:2-demthylmenaquinone methyltransferase (menaquinone 7), no gene assigned.
- NADH + CO2 + PPi + H+ + 2dmmq7 → NAD + 1-4-Dihydroxy-2-naphthoate + all-trans-Heptaprenyl diphosphate in the cytosol. 1,4-dihydroxy-2-naphthoate octaprenyltransferase, no gene assigned.
- Isopentenyldiphosphate + all-trans-Heptaprenyl diphosphate → PPi + H+ + Farnesylfarnesylgeraniol in the cytosol. rxn12008 (EC 2.5.1.-), no gene assigned.
- O2 + 2-Octaprenyl-6-methoxyphenol → H2O + 2-Octaprenyl-6-methoxy-1,4-benzoquinone in the cytosol. 2-octaprenyl-6-methoxyphenol hydroxylase, no gene assigned.
- O2 + 2 2-Octaprenylphenol → 2 2-Octaprenyl-6-hydroxyphenol in the cytosol. 2-octaprenylphenol hydroxylase, no gene assigned.
- Isopentenyldiphosphate + all-trans-Hexaprenyl diphosphate → PPi + H+ + all-trans-Heptaprenyl diphosphate in the cytosol. trans-hexaprenyltranstransferase (EC 2.5.1.-, 2.5.1.30), no gene assigned.
- NADPH + H+ + 13-methyl-3-oxo-tetra-decanoyl-ACP → NADP + 13-methyl-3-hydroxy-tetra-decanoyl-ACP in the cytosol. 13-methyl-3-oxo-tetra-decanoyl-ACP:NADP+ oxidoreductase (EC 1.1.1.0), no gene assigned.
- 13-methyl-3-hydroxy-tetra-decanoyl-ACP → H2O + 13-methyl-trans-tetra-dec-2-enoyl-ACP in the cytosol. 13-methyl-3-hydroxy-tetra-decanoyl-ACP hydro-lyase (EC 4.2.1.0), no gene assigned.
- NADPH + H+ + 13-methyl-trans-tetra-dec-2-enoyl-ACP → NADP + 13-methyl-tetra-decanoyl-ACP in the cytosol. 13-methyl-trans-tetra-dec-2-enoyl-ACP:NADP+ oxidoreductase (A-specific) (EC 1.3.1.0), no gene assigned.
- Malonyl-acyl-carrierprotein- + 13-methyl-tetra-decanoyl-ACP → CO2 + ACP + 15-methyl-3-oxo-hexa-decanoyl-ACP in the cytosol. 13-methyl-tetra-decanoyl-ACP:malonyl-[acyl-carrier-protein] C-acyltransferase (decarboxylating) (EC 2.3.1.0), no gene assigned.
- Isovaleryl-CoA + ACP → CoA + H+ + isovaleryl-ACP in the cytosol. 3-methylbutanoyl-CoA:[acyl-carrier-protein] transferase (EC 2.3.1.0), no gene assigned.
- Malonyl-acyl-carrierprotein- + isovaleryl-ACP → CO2 + ACP + 5-methyl-3-oxo-hexanoyl-ACP in the cytosol. 3-methylbutanoyl-ACP:malonyl-[acyl-carrier-protein] C-acyltransferase (decarboxylating) (EC 2.3.1.0), no gene assigned.
- 8 H2O + 16 NADP + 7 CO2 + 7 ACP + Octadecanoyl-ACP → 16 NADPH + 15 H+ + Acetoacetyl-ACP + 7 Malonyl-acyl-carrierprotein- in the cytosol. Fatty acid biosynthesis (n-C18:0), no gene assigned.
- Malonyl-acyl-carrierprotein- + 6-methyl-octanoyl-ACP → CO2 + ACP + 8-methyl-3-oxo-decanoyl-ACP in the cytosol. 6-methyl-octanoyl-ACP:malonyl-[acyl-carrier-protein] C-acyltransferase (decarboxylating) (EC 2.3.1.0), no gene assigned.
- 2-Methylbutyryl-CoA + ACP → CoA + H+ + 2-methylbutyryl-ACP in the cytosol. 2-methylbutanoyl-CoA:[acyl-carrier-protein] transferase (EC 2.3.1.0), no gene assigned.
- Malonyl-acyl-carrierprotein- + 2-methylbutyryl-ACP → CO2 + ACP + 4-methyl-3-oxo-hexanoyl-ACP in the cytosol. 4-methyl-3-oxo-hexanoyl-ACP:malonyl-[acyl-carrier-protein] C-acyltransferase (decarboxylating) (EC 2.3.1.0), no gene assigned.
- NADPH + H+ + 4-methyl-3-oxo-hexanoyl-ACP → NADP + 4-methyl-3-hydroxy-hexanoyl-ACP in the cytosol. 4-methyl-3-oxo-hexanoyl-ACP:NADP+ oxidoreductase (EC 1.1.1.0), no gene assigned.
- 4-methyl-3-hydroxy-hexanoyl-ACP → H2O + 4-methyl-trans-hex-2-enoyl-ACP in the cytosol. 4-methyl-3-hydroxy-hexanoyl-ACP hydro-lyase (EC 4.2.1.0), no gene assigned.
- NADPH + H+ + 4-methyl-trans-hex-2-enoyl-ACP → NADP + 4-methyl-hexanoyl-ACP in the cytosol. 4-methyl-trans-hex-2-enoyl-ACP:NADP+ oxidoreductase (A-specific) (EC 1.3.1.0), no gene assigned.
- Malonyl-acyl-carrierprotein- + 4-methyl-hexanoyl-ACP → CO2 + ACP + 6-methyl-3-oxo-octanoyl-ACP in the cytosol. 4-methyl-hexanoyl-ACP:malonyl-[acyl-carrier-protein] C-acyltransferase (decarboxylating) (EC 2.3.1.0), no gene assigned.
- NADPH + H+ + 6-methyl-3-oxo-octanoyl-ACP → NADP + 6-methyl-3-hydroxy-octanoyl-ACP in the cytosol. 6-methyl-3-oxo-octanoyl-ACP:NADP+ oxidoreductase (EC 1.1.1.0), no gene assigned.
- 6-methyl-3-hydroxy-octanoyl-ACP → H2O + 6-methyl-trans-oct-2-enoyl-ACP in the cytosol. 6-methyl-3-hydroxy-octanoyl-ACP hydro-lyase (EC 4.2.1.0), no gene assigned.
- NADPH + H+ + 6-methyl-trans-oct-2-enoyl-ACP → NADP + 6-methyl-octanoyl-ACP in the cytosol. 6-methyl-trans-oct-2-enoyl-ACP:NADP+ oxidoreductase (A-specific) (EC 1.3.1.0), no gene assigned.
- NADPH + H+ + 8-methyl-3-oxo-decanoyl-ACP → NADP + 8-methyl-3-hydroxy-decanoyl-ACP in the cytosol. 8-methyl-3-oxo-decanoyl-ACP:NADP+ oxidoreductase (EC 1.1.1.0), no gene assigned.
- 8-methyl-3-hydroxy-decanoyl-ACP → H2O + 8-methyl-trans-dec-2-enoyl-ACP in the cytosol. 8-methyl-3-hydroxy-decanoyl-ACP hydro-lyase (EC 4.2.1.0), no gene assigned.
- NADPH + H+ + 8-methyl-trans-dec-2-enoyl-ACP → NADP + 8-methyl-decanoyl-ACP in the cytosol. 8-methyl-trans-dec-2-enoyl-ACP:NADP+ oxidoreductase (A-specific) (EC 1.3.1.0), no gene assigned.
- Malonyl-acyl-carrierprotein- + 8-methyl-decanoyl-ACP → CO2 + ACP + 10-methyl-3-oxo-dodecanoyl-ACP in the cytosol. 8-methyl-decanoyl-ACP:malonyl-[acyl-carrier-protein] C-acyltransferase (decarboxylating) (EC 2.3.1.0), no gene assigned.
- NADPH + H+ + 10-methyl-3-oxo-dodecanoyl-ACP → NADP + 10-methyl-3-hydroxy-dodecanoyl-ACP in the cytosol. 10-methyl-3-oxo-dodecanoyl-ACP:NADP+ oxidoreductase (EC 1.1.1.0), no gene assigned.
- 10-methyl-3-hydroxy-dodecanoyl-ACP → H2O + 10-methyl-trans-dodec-2-enoyl-ACP in the cytosol. 10-methyl-3-hydroxy-dodecanoyl-ACP hydro-lyase (EC 4.2.1.0), no gene assigned.
- NADPH + H+ + 10-methyl-trans-dodec-2-enoyl-ACP → NADP + 10-methyl-dodecanoyl-ACP in the cytosol. 10-methyl-trans-dodec-2-enoyl-ACP:NADP+ oxidoreductase (A-specific) (EC 1.3.1.0), no gene assigned.
- Malonyl-acyl-carrierprotein- + 10-methyl-dodecanoyl-ACP → CO2 + ACP + 12-methyl-3-oxo-tetra-decanoyl-ACP in the cytosol. 10-methyl-dodecanoyl-ACP:malonyl-[acyl-carrier-protein] C-acyltransferase (decarboxylating) (EC 2.3.1.0), no gene assigned.
- NADPH + H+ + 12-methyl-3-oxo-tetra-decanoyl-ACP → NADP + 12-methyl-3-hydroxy-tetra-decanoyl-ACP in the cytosol. 12-methyl-3-oxo-tetra-decanoyl-ACP:NADP+ oxidoreductase (EC 1.1.1.0), no gene assigned.
- 12-methyl-3-hydroxy-tetra-decanoyl-ACP → H2O + 12-methyl-trans-tetra-dec-2-enoyl-ACP in the cytosol. 12-methyl-3-hydroxy-tetra-decanoyl-ACP hydro-lyase (EC 4.2.1.0), no gene assigned.
- NADH + H+ + 12-methyl-trans-tetra-dec-2-enoyl-ACP → NAD + 12-methyl-tetra-decanoyl-ACP in the cytosol. 12-methyl-trans-tetra-dec-2-enoyl-ACP:NAD+ oxidoreductase (A-specific) (EC 1.3.1.0), no gene assigned.
- Malonyl-acyl-carrierprotein- + 12-methyl-tetra-decanoyl-ACP → CO2 + ACP + 14-methyl-3-oxo-hexa-decanoyl-ACP in the cytosol. 12-methyl-tetra-decanoyl-ACP:malonyl-[acyl-carrier-protein] C-acyltransferase (decarboxylating) (EC 2.3.1.0), no gene assigned.
- NADPH + H+ + 14-methyl-3-oxo-hexa-decanoyl-ACP → NADP + 14-methyl-3-hydroxy-hexa-decanoyl-ACP in the cytosol. 14-methyl-3-oxo-hexa-decanoyl-ACP:NADP+ oxidoreductase (EC 1.1.1.0), no gene assigned.
- 14-methyl-3-hydroxy-hexa-decanoyl-ACP → H2O + 14-methyl-trans-hexa-dec-2-enoyl-ACP in the cytosol. 14-methyl-3-hydroxy-hexa-decanoyl-ACP hydro-lyase (EC 4.2.1.0), no gene assigned.
- NADPH + H+ + 14-methyl-trans-hexa-dec-2-enoyl-ACP → NADP + 14-methyl-hexa-decanoyl-ACP in the cytosol. 14-methyl-trans-hexa-dec-2-enoyl-ACP:NADP+ oxidoreductase (A-specific) (EC 1.3.1.0), no gene assigned.
- CoA + 2 H+ + 14-methyl-hexa-decanoyl-ACP → fa12coa + ACP in the cytosol. 14-methyl-hexa-decanoyl-ACP:[acyl-carrier-protein] transferase (EC 2.3.1.0), no gene assigned.
- Malonyl-acyl-carrierprotein- + 7-methyl-octanoyl-ACP → CO2 + ACP + 9-methyl-3-oxo-decanoyl-ACP in the cytosol. 7-methyl-octanoyl-ACP:malonyl-[acyl-carrier-protein] C-acyltransferase (decarboxylating) (EC 2.3.1.0), no gene assigned.
- NADPH + H+ + 9-methyl-3-oxo-decanoyl-ACP → NADP + 9-methyl-3-hydroxy-decanoyl-ACP in the cytosol. 9-methyl-3-oxo-decanoyl-ACP:NADP+ oxidoreductase (EC 1.1.1.0), no gene assigned.
- 9-methyl-3-hydroxy-decanoyl-ACP → H2O + 9-methyl-trans-dec-2-enoyl-ACP in the cytosol. 9-methyl-3-hydroxy-decanoyl-ACP hydro-lyase (EC 4.2.1.0), no gene assigned.
- NADPH + H+ + 9-methyl-trans-dec-2-enoyl-ACP → NADP + 9-methyl-decanoyl-ACP in the cytosol. 9-methyl-trans-dec-2-enoyl-ACP:NADP+ oxidoreductase (A-specific) (EC 1.3.1.0), no gene assigned.
- Malonyl-acyl-carrierprotein- + 9-methyl-decanoyl-ACP → CO2 + ACP + 11-methyl-3-oxo-dodecanoyl-ACP in the cytosol. 9-methyl-decanoyl-ACP:malonyl-[acyl-carrier-protein] C-acyltransferase (decarboxylating) (EC 2.3.1.0), no gene assigned.
- NADPH + H+ + 11-methyl-3-oxo-dodecanoyl-ACP → NADP + 11-methyl-3-hydroxy-dodecanoyl-ACP in the cytosol. 11-methyl-3-oxo-dodecanoyl-ACP:NADP+ oxidoreductase (EC 1.1.1.0), no gene assigned.
- 11-methyl-3-hydroxy-dodecanoyl-ACP → H2O + 11-methyl-trans-dodec-2-enoyl-ACP in the cytosol. 11-methyl-3-hydroxy-dodecanoyl-ACP hydro-lyase (EC 4.2.1.0), no gene assigned.
- NADPH + H+ + 11-methyl-trans-dodec-2-enoyl-ACP → NADP + 11-methyl-dodecanoyl-ACP in the cytosol. 11-methyl-trans-dodec-2-enoyl-ACP:NADP+ oxidoreductase (A-specific) (EC 1.3.1.0), no gene assigned.
- Malonyl-acyl-carrierprotein- + 11-methyl-dodecanoyl-ACP → CO2 + ACP + 13-methyl-3-oxo-tetra-decanoyl-ACP in the cytosol. 11-methyl-dodecanoyl-ACP:malonyl-[acyl-carrier-protein] C-acyltransferase (decarboxylating) (EC 2.3.1.0), no gene assigned.
- Malonyl-acyl-carrierprotein- + 5-methyl-hexanoyl-ACP → CO2 + ACP + 7-methyl-3-oxo-octanoyl-ACP in the cytosol. 5-methyl-hexanoyl-ACP:malonyl-[acyl-carrier-protein] C-acyltransferase (decarboxylating) (EC 2.3.1.0), no gene assigned.
- NADPH + H+ + 7-methyl-3-oxo-octanoyl-ACP → NADP + 7-methyl-3-hydroxy-octanoyl-ACP in the cytosol. 7-methyl-3-oxo-octanoyl-ACP:NADP+ oxidoreductase (EC 1.1.1.0), no gene assigned.
- 7-methyl-3-hydroxy-octanoyl-ACP → H2O + 7-methyl-trans-oct-2-enoyl-ACP in the cytosol. 7-methyl-3-hydroxy-octanoyl-ACP hydro-lyase (EC 4.2.1.0), no gene assigned.
- NADPH + H+ + 7-methyl-trans-oct-2-enoyl-ACP → NADP + 7-methyl-octanoyl-ACP in the cytosol. 7-methyl-trans-oct-2-enoyl-ACP:NADP+ oxidoreductase (A-specific) (EC 1.3.1.0), no gene assigned.
- NADPH + H+ + 5-methyl-3-oxo-hexanoyl-ACP → NADP + 5-methyl-3-hydroxy-hexanoyl-ACP in the cytosol. 5-methyl-3-oxo-hexanoyl-ACP:NADP+ oxidoreductase (EC 1.1.1.0), no gene assigned.
- 5-methyl-3-hydroxy-hexanoyl-ACP → H2O + 5-methyl-trans-hex-2-enoyl-ACP in the cytosol. 5-methyl-3-hydroxy-hexanoyl-ACP hydro-lyase (EC 4.2.1.0), no gene assigned.
- NADPH + H+ + 5-methyl-trans-hex-2-enoyl-ACP → NADP + 5-methyl-hexanoyl-ACP in the cytosol. 5-methyl-trans-hex-2-enoyl-ACP:NADP+ oxidoreductase (A-specific) (EC 1.3.1.0), no gene assigned.
- NADPH + H+ + 15-methyl-3-oxo-hexa-decanoyl-ACP → NADP + 15-methyl-3-hydroxy-hexa-decanoyl-ACP in the cytosol. 15-methyl-3-oxo-hexa-decanoyl-ACP:NADP+ oxidoreductase (EC 1.1.1.0), no gene assigned.
- 15-methyl-3-hydroxy-hexa-decanoyl-ACP → H2O + 15-methyl-trans-hexa-dec-2-enoyl-ACP in the cytosol. 15-methyl-3-hydroxy-hexa-decanoyl-ACP hydro-lyase (EC 4.2.1.0), no gene assigned.
- NADH + H+ + 15-methyl-trans-hexa-dec-2-enoyl-ACP → NAD + 15-methyl-hexa-decanoyl-ACP in the cytosol. 15-methyl-trans-hexa-dec-2-enoyl-ACP:NAD+ oxidoreductase (A-specific) (EC 1.3.1.0), no gene assigned.
- CoA + 2 H+ + 15-methyl-hexa-decanoyl-ACP → fa11coa + ACP in the cytosol. 15-methyl-hexa-decanoyl-ACP:[acyl-carrier-protein] transferase (EC 2.3.1.0), no gene assigned.
- NADPH + H+ + 15-methyl-trans-hexa-dec-2-enoyl-ACP → NADP + 15-methyl-hexa-decanoyl-ACP in the cytosol. 15-methyl-trans-hexa-dec-2-enoyl-ACP:NADP+ oxidoreductase (A-specific) (EC 1.3.1.0), no gene assigned.
- Fumarate + 2-Demethylmenaquinol 8 → Succinate + 2-Demethylmenaquinone 8 in the cytosol. fumarate reductase (EC 1.3.99.1), no gene assigned.
- 3 Succinate + Protoporphyrin → 3 Fumarate + ProtoporphyrinogenIX in the cytosol. protoporphyrinogen oxidase (anaerobic) (EC 1.3.3.4), no gene assigned.